2702.334 (emmamglass/bacterialvaginosis_interactions): Reactions with no subsystem
Organism: Gardnerella vaginalis
84 reactions and 38 genes.
Gene identifiers with a prefix, such as gva:HMPREF0424_0615, appear to be sequence matches in KEGG and can belong to other species.

- 14 Farnesylfarnesylgeraniol + 37 1-4-Dihydroxy-2-naphthoate <-> 47 2dmmq7 + 27 CO2 + 14 PPi + 135 H+ in the cytosol. R05617_c, encoded by gva:HMPREF0424_0615.
- H2CO3 + ATP + Holo-[carboxylase] <-> Carboxybiotin-carboxyl-carrier protein + ADP + Phosphate + H+ in the cytosol. biotin carboxylase (EC 6.3.4.14), encoded by gva:HMPREF0424_1199.
- UDP-L-arabinofuranose <-> UDP-L-arabinose in the cytosol. Os03g0599800 protein (EC 5.4.99.30), encoded by lacy:A4V08_23345 or gva:HMPREF0424_1179.
- 2 GTP <-> cdiGMP + 2 PPi + 2 H+ in the cytosol. Pled (EC 2.7.7.65), encoded by bmx:BMS_2753 or cpaf:C6V80_04745 or mbu:Mbur_1899 or pcay:FRD00_28285 or gba:J421_2715 or cbol:CGC65_22630.
- Monocarboxylic acid amide + H2O <-> Carboxylic acid + NH3 in the cytosol. Monocarboxylic acid amide amidohydrolase (EC 3.5.1.4), encoded by vei:Veis_0353 or lagg:B0E33_10030.
- Cyanoglycoside + H2O <-> Cyanohydrin + D-Glucose in the cytosol. Cyanoglycoside glucohydrolase (EC 3.2.1.21), encoded by now:GBF35_11770 or noa:BKM31_32915.
- Adenylylselenate + ATP <-> 3'-Phosphoadenylylselenate + ADP + H+ in the cytosol. ATP:adenylylsulfate 3'-phosphotransferase (EC 2.7.1.25), encoded by rpe:RPE_1761 or gak:X907_0578 or pmob:HG718_01310 or abq:ABAZ39_06030 or azt:TSH58p_03810.
- H2S2O3 + O-Acetyl-L-serine + trdrd <-> Acetate + Sulfite + L-Cysteine + H+ + trdox in the cytosol. O3-Acetyl-L-serine acetate-lyase (adding hydrogen sulfide) (EC 2.5.1.47, 2.5.1.49), encoded by pfla:Pflav_073950 or gva:HMPREF0424_0640 or gvg:HMPREF0421_21031.
- Citrate <-> Acetate + Oxaloacetate in the cytosol. Citrate Oxaloacetate-Lyase (Forming Acetate From The Pro-S Carboxymethyl Group Of Citrate) (EC 4.1.3.6), no gene assigned.
- 3 H2O + NADP + H2S <-> NADPH + 5 H+ + Sulfite in the cytosol. Hydrogen Sulfide Nadp Oxidoreductase, no gene assigned.
- 0.5 L-Alanine + 0.25 L-Arginine + 0.5 L-Asparagine + 0.5 L-Aspartate + 0.05 L-Cysteine + 0.25 L-Glutamine + 0.5 L-Glutamate + 0.5 Glycine + 0.05 L-Histidine + 0.5 L-Isoleucine + 0.5 L-Leucine + 0.5 L-Lysine + 0.25 L-Methionine + 0.5 L-Phenylalanine + 0.25 L-Proline + 0.5 L-Serine + 0.5 L-Threonine + 0.05 L-Tryptophan + 0.25 L-Tyrosine + 0.5 L-Valine + H2O + 20 ATP -> Protein biosynthesis + 20 ADP + 20 Phosphate in the cytosol. Protein biosynthesis, no gene assigned.
- 0.4 Protein biosynthesis + 0.15 RNA transcription + 0.05 DNA replication + 0.05 Lipid + 0.2 Cell Wall polymer + 0.2 Cofactor Pool + 20 H2O + 20 ATP -> Biomass + 20 ADP + 20 Phosphate in the cytosol. Biomass Reaction, no gene assigned.
- N-Acetylmuramoyl-Ala + H2O <-> N-Acetyl-D-muramoate + L-Alanine in the cytosol. N-Acetylmuramoyl-Ala amidohydrolase (EC 3.5.1.28), encoded by cth:Cthe_0605 or lagl:BEN83_03485 or aur:HMPREF9243_1865.
- L-met-L-ala + H2O <-> L-Alanine + L-Methionine in the cytosol. aminopeptidase (met-ala), no gene assigned.
- L-ala-L-leu + H2O <-> L-Alanine + L-Leucine in the cytosol. aminopeptidase (ala-leu), no gene assigned.
- L-ala-L-his + H2O <-> L-Histidine + L-Alanine in the cytosol. aminopeptidase (ala-his), no gene assigned.
- L-ala-L-gln + H2O <-> L-Alanine + L-Glutamine in the cytosol. aminopeptidase (ala-gln), no gene assigned.
- CTP + tRNA with a 3' cytidine <-> tRNA with a 3' CC + PPi + H+ in the cytosol. CTP:tRNA cytidylyltransferase (EC 2.7.7.72), encoded by chu:CHU_2535.
- tRNA with a 3' CC + ATP <-> tRNA with a 3' CCA end + PPi + H+ in the cytosol. ATP:tRNA adenylyltransferase (EC 2.7.7.72), encoded by chu:CHU_2535.
- ATP + N-Acetyl-beta-D-glucosamine <-> 2-acetamido-2-deoxy-1-O-phosphonato-alpha-D-glucopyranose + ADP + H+ in the cytosol. ATP:N-acetyl-D-glucosamine 1-phosphotransferase (EC 2.7.1.162), encoded by mro:MROS_1678.
- dTDPglucose <-> dTDP-galactose in the cytosol. dTDPglucose 4-epimerase (EC 5.1.3.2), encoded by gva:HMPREF0424_1119.
- NADP + 6-O-phosphonato-alpha-D-glucopyranose <-> NADPH + H+ + 6-phospho-D-glucono-1-5-lactone in the cytosol. Glucose 6-Phosphate Dehydrogenase (G6P-A) (EC 1.1.1.49), encoded by gva:HMPREF0424_0185.
- Starch <-> Dextrin in the cytosol. Alpha-Amylase, Amy3, Putative / 1,4-Alpha-D-Glucan Glucanohydrolase, Putative (EC 3.2.1.1), encoded by gva:HMPREF0424_1294 or gva:HMPREF0424_0609.
- Base Q + tRNA guanine <-> tRNA queuine + Guanine in the cytosol. tRNA-guanine:queuine tRNA-ribosyltransferase (EC 2.4.2.29), encoded by gva:HMPREF0424_1343.
- H2O + ATP + Selenomethionine <-> Se-Adenosylselenomethionine + Phosphate + PPi + H+ in the cytosol. Atp:L-Selenomethione S-Adenosyltransferase (EC 2.5.1.6), encoded by gva:HMPREF0424_0913.
- 2-Hydroxyethyl-ThPP + Pyruvate <-> (2S)-2-hydroxy-2-methyl-3-oxobutanoate + TPP in the cytosol. (S)-2-Acetolactate pyruvate-lyase (carboxylating) (EC 2.2.1.6), encoded by gva:HMPREF0424_1043.
- 2-Oxobutyrate + 2-Hydroxyethyl-ThPP <-> 2-Aceto-2-hydroxybutanoate + TPP in the cytosol. (S)-2-Aceto-2-hydroxybutanoate pyruvate-lyase (carboxylating) (EC 2.2.1.6), encoded by gva:HMPREF0424_1043.
- Pyruvate + 2-Hydroxyethyl-ThPP <-> TPP + ALCTT in the cytosol. 2-Acetolactate pyruvate-lyase (carboxylating) (EC 2.2.1.6), encoded by gva:HMPREF0424_1043.
- ATP + D-Fructose <-> ADP + H+ + D-fructose-6-phosphate in the cytosol. Fructokinase (EC 2.7.1.1, 2.7.1.4), encoded by gva:HMPREF0424_0462.
- UTP + 6-O-phosphonato-beta-D-fructofuranose <-> UDP + H+ + 1,6-di-O-phosphonato-beta-D-fructofuranose in the cytosol. UTP:D-fructose-6-phosphate 1-phosphotransferase (EC 2.7.1.11), no gene assigned.
- DIHYDRO-SPHINGOSINE + NAD <-> 3-Dehydrosphinganine + NADH + H+ in the cytosol. RXN-12641 (EC 1.1.1.-), no gene assigned.
- Myristoyl-CoA + Glycerol-3-phosphate <-> 1-tetradecanoyl-sn-glycerol 3-phosphate + CoA in the cytosol. myristoyl-glycerol-3-phosphate O-acyltransferase (EC 2.3.1.15), no gene assigned.
- H+ + Myristoyl-CoA + 1-tetradecanoyl-sn-glycerol 3-phosphate <-> CoA + 1,2-ditetradecanoyl-sn-glycerol 3-phosphate in the cytosol. myristoyl-1-acylglycerol-3-phosphate O-acyltransferase (EC 2.3.1.51), no gene assigned.
- 1,2-Diacyl-sn-glycerol ditetradecanoyl + ATP <-> 1,2-ditetradecanoyl-sn-glycerol 3-phosphate + ADP in the cytosol. diacylglycerol kinase (n-C14:0) (EC 2.7.1.107), no gene assigned.
- CDP-1,2-ditetradecanoylglycerol + H2O <-> CMP + H+ + 1,2-ditetradecanoyl-sn-glycerol 3-phosphate in the cytosol. CDP-Diacylglycerol pyrophostatase (n-C14:0) (EC 3.6.1.26), no gene assigned.
- CTP + Sedoheptulose7-phosphate <-> H+ + CDP + Sedoheptulose 1,7-bisphosphate in the cytosol. CTP:Sedoheptulose 7-phosphate 1-phosphotransferase (EC 2.7.1.11), no gene assigned.
- 7 Isopentenyldiphosphate + Farnesyldiphosphate <-> (E,E,E,E,E,E,E,Z,Z) Decaprenyl diphosphate + 7 PPi + 7 H+ in the cytosol. Decaprenyl diphosphate synthase, no gene assigned.
- (E,E,E,E,E,E,E,Z,Z) Decaprenyl diphosphate + Isopentenyldiphosphate <-> PPi + H+ + Bactoprenyl diphosphate in the cytosol. undecaprenyl-diphosphate synthase, no gene assigned.
- tetracosanoate + ATP + CoA -> Lignoceroyl-CoA + PPi + AMP + H+ in the cytosol. fatty-acid--CoA ligase (n-C24:0), peroxisomal, no gene assigned.
- 3 H2O + 3 NAD + 3 O2 + 3 CoA + Lignoceroyl-CoA <-> 3 NADH + 3 Acetyl-CoA + 3 H2O2 + 3 H+ + strcoa in the cytosol. fatty acid oxidation (tetradecansoyl-CoA), peroxisomal, no gene assigned.
- Acetyl-CoA + Glycine + H2 -> CoA + L-Threonine in the cytosol. Threonine dehydrogenase, no gene assigned.
- 0.005 Mn2+ + 0.005 BIOT + 0.005 PAN + 0.005 Pyridoxol + 0.005 Folate + 0.005 Nicotinamide + 0.005 ABEE + 0.005 Riboflavin + 0.005 Thiamin + 0.005 Co2+ + 0.005 Mg + 0.005 Na+ + 0.005 Ca2+ + 0.005 Fe2+ + 0.005 K+ + 0.005 Cl- + 0.005 Acetyl-CoA + 0.0005 CoA + 0.0005 FAD + 0.005 NAD + 0.005 NADH + 0.005 NADP + 0.005 NADPH + 0.005 ATP + 0.005 ADP + 0.5 Phosphate + 0.005 PPi + 0.005 GTP + 0.005 GDP -> Cofactor Pool in the cytosol. Cofactor Pool, no gene assigned.
- 6 H2O + 6 NAD + 5 O2 + 6 CoA + Tetradecenoyl-CoA <-> 6 NADH + 7 Acetyl-CoA + 5 H2O2 + 7 H+ in the cytosol. Fatty acid oxidation (double bond on odd num. carbon), peroxisomal, no gene assigned.
- H+ + strcoa + 1-octadecanoyl-sn-glycerol 3-phosphate <-> CoA + 1,2-dioctadecanoyl-sn-glycerol 3-phosphate in the cytosol. stearoyl-1-acylglycerol-3-phosphate O-acyltransferase (EC 2.3.1.51), no gene assigned.
- cardiolipin tetraoctadecanoyl + H2O <-> 1,2-dioctadecanoyl-sn-glycerol 3-phosphate + Phosphatidylglycerol dioctadecanoyl in the cytosol. cardiolipin hydrolase (periplasm, n-C18:0), no gene assigned.
- 0.005 Phosphatidylglycerophosphate dihexadecanoyl + 0.005 Phosphatidylglycerophosphate ditetradecanoyl + 0.005 Phosphatidylglycerol dioctadecanoyl + 0.005 Diglucosyl-1,2 dipalmitoylglycerol + 0.005 Diglucosyl-1,2 dimyristoylglycerol + 0.005 Monoglucosyl-1,2 dipalmitoylglycerol + 0.005 Monoglucosyl-1,2 dimyristoylglycerol -> Lipid in the cytosol. Lipid composition, no gene assigned.
- 2 Phosphatidylglycerol dioctadecanoyl <-> Glycerol + cardiolipin tetraoctadecanoyl in the cytosol. cardiolipin synthase (periplasmic, n-C18:0), no gene assigned.
- CDP-1,2-ditetradecanoylglycerol + Glycerol-3-phosphate <-> Phosphatidylglycerophosphate ditetradecanoyl + CMP in the cytosol. Phosphatidylglycerol synthase (n-C14:0) (EC 2.7.8.5), no gene assigned.
- Isopentenyldiphosphate + Farnesylfarnesylgeraniol -> Solanesyl diphosphate + PPi + H+ in the cytosol. (E)-Octaprenyl-Diphosphate:Isopentenyl-Diphosphate Octaprenyltranstransferase (EC 2.5.1.-, 2.5.1.84, 2.5.1.85), no gene assigned.
- Solanesyl diphosphate + Isopentenyldiphosphate -> (2E,6E,10E,14E,18E,22E,26E,30E,34E)-3,7,11,15,19,23,27,31,35,39-decamethyltetraconta-2,6,10,14,18,22,26,30,34,38-decaen-1-yl diphosphate + PPi + H+ in the cytosol. OPPSYN-RXN (EC 2.5.1.-), no gene assigned.
- Isopentenyldiphosphate + (2E,6E,10E,14E,18E,22E,26E,30E,34E)-3,7,11,15,19,23,27,31,35,39-decamethyltetraconta-2,6,10,14,18,22,26,30,34,38-decaen-1-yl diphosphate -> PPi + H+ + Bactoprenyl diphosphate in the cytosol. undecaprenyl-diphosphate synthase, no gene assigned.
- H2O + CoA -> Adenosine 3-5-bisphosphate + 2 H+ + Phosphopantetheine in the cytosol. acyl carrier protein synthase, mitochondrial, no gene assigned.
- H2O + Adenosine 3-5-bisphosphate -> Phosphate + AMP in the cytosol. 3'(2'),5'-BISPHOSPHATE-NUCLEOTIDASE-RXN (EC 3.1.3.7), encoded by dal:Dalk_2742 or gva:HMPREF0424_0442 or kst:KSMBR1_2007.
- 1,2-Diacyl-sn-glycerol dihexadecanoyl + UDP-glucose <-> Monoglucosyl-1,2 dipalmitoylglycerol + UDP in the cytosol. palmitoyl-UDP-glucosyltransferase (monoglucosyl), no gene assigned.
- UDP-glucose + Monoglucosyl-1,2 dipalmitoylglycerol <-> Diglucosyl-1,2 dipalmitoylglycerol + UDP in the cytosol. palmitoyl-UDP-glucosyltransferase (diglucosyl), no gene assigned.
- H2O + 1.5 O2 + Phosphate + Pyruvate + H+ <-> CO2 + 2 H2O2 + Acetylphosphate in the cytosol. Pyruvate Oxidase (2), no gene assigned.
- NH3 + ribose-5-phosphate + Glyceraldehyde3-phosphate -> 4 H2O + Phosphate + Pyridoxal phosphate + H+ in the cytosol. Pyridoxal 5'-Phosphate Synthase (Glutamine Hydrolyzing) (EC 4.3.3.6), no gene assigned.
- Dethiobiotin + H2O + ATP + 2 NAD + H2S -> 2 NADH + PPi + AMP + 3 H+ + BIOT in the cytosol. Biotin synthase, no gene assigned.
- Fructoselysine 6-phosphate + H2O <-> L-Lysine + D-glucose-6-phosphate in the cytosol. rxn11511 (EC 3.5.-.-), no gene assigned.
- ATP + 1,2-Diacyl-sn-glycerol dihexadecanoyl <-> 1,2-dihexadecanoyl-sn-glycerol 3-phosphate + ADP in the cytosol. diacylglycerol kinase (n-C16:0) (EC 2.7.1.107), no gene assigned.
- Palmitoyl-CoA + 1-hexadecanoyl-sn-glycerol 3-phosphate <-> CoA + 1,2-dihexadecanoyl-sn-glycerol 3-phosphate in the cytosol. palmitoyl-1-acylglycerol-3-phosphate O-acyltransferase (EC 2.3.1.51), no gene assigned.
- CDP-1,2-dihexadecanoylglycerol + H2O <-> CMP + H+ + 1,2-dihexadecanoyl-sn-glycerol 3-phosphate in the cytosol. CDP-Diacylglycerol pyrophostatase (n-C16:0) (EC 3.6.1.26), no gene assigned.
- 40 H2O + 40 ATP + N2 + 12 Reduced-ferredoxins <-> 40 ADP + 40 Phosphate + 2 NH3 + 26 H+ + 3 H2 + 12 Oxidized-ferredoxins in the cytosol. rxn41598_c (EC 1.18.6.2), no gene assigned.
- UDP-glucose + 1,2-Diacyl-sn-glycerol ditetradecanoyl <-> UDP + Monoglucosyl-1,2 dimyristoylglycerol in the cytosol. myristoyl-UDP-glucosyltransferase (monoglucosyl), no gene assigned.
- Monoglucosyl-1,2 dimyristoylglycerol + UDP-glucose <-> Diglucosyl-1,2 dimyristoylglycerol + UDP in the cytosol. myristoyl-UDP-glucosyltransferase (diglucosyl), no gene assigned.
- 3 Na+ [extracellular] + H2O [extracellular] + ATP [cytosol] + 2 K+ [extracellular] <-> 2 K+ [cytosol] + 3 Na+ [cytosol] + ADP [cytosol] + Phosphate [cytosol] + H+ [cytosol]. Sodium Pump (EC 3.6.3.9, 7.2.2.l), no gene assigned.
- H+ + Glycerol-3-phosphate + Palmitoyl-CoA <-> 1-hexadecanoyl-sn-glycerol 3-phosphate + CoA in the cytosol. Glycerol-3-Phosphate: Acyl-Coa Acyltransferase (16:0) (EC 2.3.1.15), no gene assigned.
- L-Prolinylglycine + H2O -> Glycine + 2 H+ + L-Proline in the cytosol. aminopeptidase (pro-gly) (EC 3.4.11.2), no gene assigned.
- 3 O2 + 6 H+ + ProtoporphyrinogenIX <-> 6 H2O + Protoporphyrin in the cytosol. Protoporphyrinogen oxidase (EC 1.3.3.4), no gene assigned.
- ProtoporphyrinogenIX <-> 6 H+ + Protoporphyrin in the cytosol. protoporphyrinogen oxidase anaerobic, no gene assigned.
- 0.5 CTP + 0.5 UTP + 2 ATP + 0.5 GTP + H2O -> RNA transcription + 2 ADP + 2 Phosphate + PPi in the cytosol. RNA transcription, no gene assigned.
- 3 H2O + 3 NADPH + Selenide <-> 3 NADP + 10 H+ + Selenite in the cytosol. Hydrogen selenide:NADP+ oxidoreductase (EC 1.8.1.2), no gene assigned.
- 3 H2O + Selenide + 6 Oxidizedferredoxin <-> 7 H+ + Selenite + 6 Reducedferredoxin in the cytosol. Hydrogen-sulfide:ferredoxin oxidoreductase (EC 1.8.7.1), no gene assigned.
- NADPH + O2 + 2 H+ + Myristoyl-CoA <-> 2 H2O + NADP + Tetradecenoyl-CoA in the cytosol. Myristicoyl-CoA desaturase (n-C14:0CoA -> n-C14:1CoA), no gene assigned.
- L-alanine-D-glutamate-meso-2,6-diaminoheptanedioate-D-alanine + ATP + UDP-MurNAc <-> ADP + Phosphate + H+ + UDP-N-acetylmuramoyl-L-alanyl-D-gamma-glutamyl-meso-2,6-diaminopimelate-D-alanine in the cytosol. UDP-N-acetylmuramate:L-alanyl-gamma-D-glutamyl-meso-diaminopimelate-D-alanine ligase, no gene assigned.
- UDP-N-acetylmuramoyl-L-alanyl-D-gamma-glutamyl-meso-2,6-diaminopimelate-D-alanine + H2O <-> D-Alanine + UDP-N-acetylmuramoyl-L-alanyl-D-gamma-glutamyl-meso-2-6-diaminopimelate in the cytosol. UDP-N-acetylmuramoyl-L-alanyl-D-gamma-glutamyl-meso-2,6-diaminopimelate-D-alanine L,D-carboxypeptidase, no gene assigned.
- Undecaprenyl-diphospho-N-acetylmuramoyl-(N-acetylglucosamine)-L-alanyl-gamma-D-glutamyl-L-lysyl-D-alanyl-D-alanine + Undecaprenyl-diphospho-N-acetylmuramoyl--N-acetylglucosamine-L-ala-D-glu-meso-2-6-diaminopimeloyl-D-ala-D-ala + 4 ATP + H2O -> generic peptidoglycan (mass) + Bactoprenyl diphosphate + 0.5 D-Alanine + 4 ADP + 4 Phosphate in the cytosol. Peptidoglycan synthesis, no gene assigned.
- 0.05 Teichoic acid + 1.5 generic peptidoglycan (mass) -> Cell Wall polymer in the cytosol. Gram positive cell wall biosynthesis, no gene assigned.
- Glycerol-3-phosphate + CDP-1,2-dihexadecanoylglycerol <-> CMP + Phosphatidylglycerophosphate dihexadecanoyl in the cytosol. Phosphatidylglycerol synthase (n-C16:0) (EC 2.7.8.5), no gene assigned.
- ADP + GTP + H+ <-> H2O + Phosphate + AppppA in the cytosol. 5',5'''-P-1,P-4-tetraphosphate phosphorylase, no gene assigned.
- FAD + L-Aspartate + Glycerone-phosphate -> 2 H2O + Phosphate + H+ + FADH2 + Quinolinate in the cytosol. L-aspartate oxidase, no gene assigned.
- 3 Quinolinate + H+ + 5 PRPP -> 6 PPi + 13 CO + 3 Nicotinate ribonucleotide in the cytosol. Nicotinate Nucleotide Pyrophosphate Phosphoribosyltransferase Carboxylating, no gene assigned.
- CDPglycerol + N-Acetyl-beta-D-mannosaminyl-1,4-N-acetyl-D- glucosaminyldiphosphoundecaprenol -> CMP + Teichoic acid in the cytosol. Teichoic acid biosynthesis, no gene assigned.
- dATP + 0.5 dCTP + TTP + 0.5 dGTP + 4 ATP + H2O -> DNA replication + 4 ADP + 4 Phosphate + PPi in the cytosol. DNA replication, no gene assigned.

Genes: gva:HMPREF0424_0615, gva:HMPREF0424_1199, lacy:A4V08_23345, gva:HMPREF0424_1179, bmx:BMS_2753, cpaf:C6V80_04745, mbu:Mbur_1899, pcay:FRD00_28285, gba:J421_2715, cbol:CGC65_22630, vei:Veis_0353, lagg:B0E33_10030, now:GBF35_11770, noa:BKM31_32915, rpe:RPE_1761, gak:X907_0578, pmob:HG718_01310, abq:ABAZ39_06030, azt:TSH58p_03810, pfla:Pflav_073950, gva:HMPREF0424_0640, gvg:HMPREF0421_21031, cth:Cthe_0605, lagl:BEN83_03485, aur:HMPREF9243_1865, dal:Dalk_2742, gva:HMPREF0424_0442, kst:KSMBR1_2007, chu:CHU_2535, mro:MROS_1678, gva:HMPREF0424_1119, gva:HMPREF0424_0185, gva:HMPREF0424_1294, gva:HMPREF0424_0609, gva:HMPREF0424_1343, gva:HMPREF0424_0913, gva:HMPREF0424_1043, gva:HMPREF0424_0462